Path2Models BMID000000142669: Atrazine degradation
Organism: Chamaesiphon minutus PCC 6605
1 reaction and 5 genes.
The model assigns no subsystems; reactions are grouped by the KEGG pathway of their KEGG reaction, so a group may be only a fragment of its pathway. Arrows are two-way because the pipeline did not curate directions.

1. Urea amidohydrolase, EC 3.5.1.5
   2 H(+) + urea + H2O <-> CO(2) + 2 NH4(+)  (intracellular)
   Genes: Cha6605_0147 or Cha6605_2553 or Cha6605_2554 or Cha6605_3606 or Cha6605_5711